One subsystem of AGORA2 Staphylococcus aureus M0823, a genome-scale metabolic model of Staphylococcus aureus M0823, version 2.01: 9 reactions and 6 genes.

1. 6-phospho-beta-galactosidase, EC 3.2.1.85
   H2O + Lactose 6-phosphate <-> 6-Phospho-D-galactose + D-glucose  (cytosol)

2. 6-phospho-beta-galactosidase, EC 3.2.1.85
   H2O + Lactose 6-phosphate <-> 6-Phospho-D-galactose + beta D-glucose  (cytosol)
   Genes: U3K_RS15460

3. galactose-6-phosphate isomerase, EC 5.3.1.26
   6-Phospho-D-galactose <-> D-Tagatose 6-phosphate  (cytosol)

4. Galactitol-1-phosphate dehydrogenase, EC 1.1.1.251
   Galactitol 1-phosphate + NAD+ <-> H+ + NADH + D-Tagatose 6-phosphate  (cytosol)
   Genes: U3K_RS05275

5. Galactokinase, EC 2.7.1.6
   ATP + D-Galactose -> ADP + D-galactopyranose 1-phosphate + H+  (cytosol)

6. UDPglucose-Hexose-1-Phosphate Uridylyltransferase, EC 2.7.7.12
   D-galactopyranose 1-phosphate + UDPglucose <-> D-Glucose 1-phosphate + UDP-D-galactose(2-)  (cytosol)

7. UTP-Glucose-1-Phosphate Uridylyltransferase, EC 2.7.7.9
   D-Glucose 1-phosphate + H+ + UTP <-> Diphosphate + UDPglucose  (cytosol)
   Genes: U3K_RS16950

8. UDPglucose 4-Epimerase, EC 5.1.3.2
   UDPglucose <-> UDP-D-galactose(2-)  (cytosol)
   Genes: U3K_RS04855 or U3K_RS04680

9. Tagatose-bisphosphate aldolase, EC 4.1.2.40
   D-Tagatose 1,6-biphosphate <-> Dihydroxyacetone phosphate + Glyceraldehyde 3-phosphate  (cytosol)
   Genes: U3K_RS15475

Subsystem: Galactose metabolism